# Cardiolipin Biosynthesis CL(8:0/17:0/i-18:0/i-18:0) (SMP0664664)

Organism: Rattus norvegicus
Category: Metabolite Pathway / Metabolic
Propagated by homology from SMP0224154

## Summary
Cardiolipin (CL) is an important component of the inner mitochondrial membrane where it constitutes about 20% of the total lipid composition. It is essential for the optimal function of numerous enzymes that are involved in mitochondrial energy metabolism (Wikipedia). Cardiolipin biosynthesis occurs mainly in the mitochondria, but there also exists an alternative synthesis route for CDP-diacylglycerol that takes place in the endoplasmic reticulum. This second route may supplement this pathway. All membrane-localized enzymes are coloured dark green in the image. First, dihydroxyacetone phosphate (or glycerone phosphate) from glycolysis is used by the cytosolic enzyme glycerol-3-phosphate dehydrogenase [NAD(+)] to synthesize sn-glycerol 3-phosphate. Second, the mitochondrial outer membrane enzyme glycerol-3-phosphate acyltransferase esterifies an acyl-group to the sn-1 position of sn-glycerol 3-phosphate to form 1-acyl-sn-glycerol 3-phosphate (lysophosphatidic acid or LPA). Third, the enzyme 1-acyl-sn-glycerol-3-phosphate acyltransferase converts LPA into phosphatidic acid (PA or 1,2-diacyl-sn-glycerol 3-phosphate) by esterifying an acyl-group to the sn-2 position of the glycerol backbone. PA is then transferred to the inner mitochondrial membrane to continue cardiolipin synthesis. Fourth, magnesium-dependent phosphatidate cytidylyltransferase catalyzes the conversion of PA into CDP-diacylglycerol. Fifth, CDP-diacylglycerol--glycerol-3-phosphate 3-phosphatidyltransferase synthesizes phosphatidylglycerophosphate (PGP). Sixth, phosphatidylglycerophosphatase and protein-tyrosine phosphatase dephosphorylates PGP to form phosphatidylglycerol (PG). Last, cardiolipin synthase catalyzes the synthesis of cardiolipin by transferring a phosphatidyl group from a second CDP-diacylglycerol to PG. It requires a divalent metal cation cofactor.

## References
PMID 15057822, PMID 22673903, PMID 15489334, PMID 15632090